SRR9206497.asm1 (Gibbons-Lab/2021_microbiome_course_data): Glyoxylate and dicarboxylate metabolism
Organism: an organism or community that the file does not name
3 reactions and 5 genes.
The model file names no subsystems; reactions are grouped by the subsystem or pathway that their identifiers have in BiGG, VMH, KEGG or MetaCyc, so a group may be only a fragment of its pathway.

1. 2-dehydro-3-deoxy-phosphogluconate aldolase (DDPGA), EC 4.1.3.16, 4.1.3.42
   4 Hydroxy 2 oxoglutarate <=> Glyoxylate + Pyruvate  (cytosol)
   Genes: k141_100_151 and k141_48_9

2. Glyoxylate oxidase (GLXO1)
   Glyoxylate + H2O + NAD+ => 2 H+ + NADH + Oxalate  (cytosol)
   Genes: k141_52_58

3. (3R)-3-Hydroxybutanoyl-CoA hydro-lyase (HBCHLR), EC 4.2.1.55
   (R)-3-Hydroxybutyryl-CoA <=> Crotonoyl-CoA + H2O  (cytosol)
   Genes: k141_36_84 or k141_95_48